Pentose phosphate pathway in an organism or community that the file does not name
Subsystem of NausubeliERTm2 (maureencarey/paradigm), a genome-scale metabolic model of an organism or community that the file does not name. It holds 7 reactions and 4 genes.
The model file names no subsystems; reactions are grouped by the subsystem or pathway that their identifiers have in BiGG, VMH, KEGG or MetaCyc, so a group may be only a fragment of its pathway.

1. Glucose 6-phosphate dehydrogenase (G6PDH2r), EC 1.1.1.49, 1.1.1.363
   D-Glucose 6-phosphate + NADP+ => 6-phospho-D-glucono-1,5-lactone + H+ + NADPH  (cytosol)
   Genes: NERG_00286-t26_1-p1
   Rhea 15842, 15841; KEGG R00835; MetaNetX MNXR99907

2. 6-phosphogluconolactonase (PGL), EC 3.1.1.31
   6-phospho-D-glucono-1,5-lactone + H2O => 6-Phospho-D-gluconate + H+  (cytosol)
   Genes: NERG_00817-t26_1-p1
   Rhea 12558, 12559; KEGG R02035; MetaNetX MNXR102539

3. Phosphogluconate dehydrogenase (GND), EC 1.1.1.44, 1.1.1.351
   6-Phospho-D-gluconate + NADP+ => CO2 + NADPH + D-Ribulose 5-phosphate  (cytosol)
   Genes: NERG_00342-t26_1-p1
   Rhea 10119, 10116; KEGG R01528; MetaNetX MNXR100389

4. Phosphogluconate Dehydrogenase (GNDc)
   3 6-Phospho-D-gluconate + 3 NADP+ => 3 CO2 + 3 NADPH + 3 D-Ribulose 5-phosphate  (cytosol)

5. 6-Phosphogluconolactonase (PGLc)
   3 6-phospho-D-glucono-1,5-lactone + 3 H2O => 3 6-Phospho-D-gluconate + 3 H+  (cytosol)

6. Phosphofructokinase (s7p) (PFK_3), EC 2.7.1.11
   ATP + Sedoheptulose 7-phosphate => ADP + H+ + Sedoheptulose 1,7-bisphosphate  (cytosol)
   Genes: (NERG_01189-t26_1-p1 and NERG_01189-t26_1-p1) or NERG_01189-t26_1-p1
   Rhea 31444, 31446; KEGG R01843; MetaNetX MNXR102510

7. Beta-D-Glucose-6-phosphate NADP+ 1-oxoreductase (G6PBDH), EC 1.1.1.49, 1.1.1.363
   Beta D glucose 6 phosphate + NADP+ => 6-phospho-D-glucono-1,5-lactone + H+ + NADPH  (cytosol)
   Genes: NERG_00286-t26_1-p1
   KEGG R02736; MetaNetX MNXR99903

Genes: NERG_00286-t26_1-p1, NERG_00342-t26_1-p1, NERG_00817-t26_1-p1, NERG_01189-t26_1-p1